One subsystem of Path2Models BMID000000140562, a genome-scale metabolic model of Geobacter sulfurreducens (strain ATCC 51573 / DSM 12127 / PCA): 29 reactions and 42 genes.
The model assigns no subsystems; reactions are grouped by the KEGG pathway of their KEGG reaction, so a group may be only a fragment of its pathway. Arrows are two-way because the pipeline did not curate directions.

reaction | equation | compartment | EC | gene rule | PMID
ATP:L-aspartate 4-phosphotransferase | ATP + L-aspartate(1-) ⇌ 4-phosphonato-L-aspartic acid(2-) + ADP | intracellular | 2.7.2.4 | GSU1799 or MetaCyc_GH27_1824_MONOMER | -
L-Aspartate-4-semialdehyde:NADP+ oxidoreductase (phosphorylating) | H(+) + 4-phosphonato-L-aspartic acid(2-) + NADPH ⇌ L-aspartate 4-semialdehyde + NADP(+) + phosphate | intracellular | 1.2.1.11 | GSU2878 or MetaCyc_GH27_2919_MONOMER | -
L-Homoserine:NAD+ oxidoreductase | H(+) + NADH(2-) + L-aspartate 4-semialdehyde ⇌ L-homoserine zwitterion + NAD(+) | intracellular | 1.1.1.3 | GSU1693 | -
L-homoserine:NADP+ oxidoreductase | H(+) + L-aspartate 4-semialdehyde + NADPH ⇌ L-homoserine zwitterion + NADP(+) | intracellular | 1.1.1.3 | GSU1693 or MetaCyc_GH27_1710_MONOMER | -
ATP:L-homoserine O-phosphotransferase | H(+) + O-phosphonato-L-homoserine(2-) + ADP ⇌ ATP + L-homoserine zwitterion | intracellular | 2.7.1.39 | - | -
D-Glycerate:NADP+ 2-oxidoreductase | H(+) + 3-hydroxypyruvate + NADPH ⇌ D-glycerate + NADP(+) | intracellular | 1.1.1.79, 1.1.1.81, 1.1.1.92 | GSU1672 | -
D-Glycerate:NAD+ 2-oxidoreductase | H(+) + NADH(2-) + 3-hydroxypyruvate ⇌ D-glycerate + NAD(+) | intracellular | 1.1.1.26, 1.1.1.29, 1.1.1.79, 1.1.1.81 | GSU1672 or MetaCyc_GH27_1689_MONOMER | -
3-Phospho-D-glycerate:NAD+ 2-oxidoreductase | H(+) + NADH(2-) + 3-phospho-hydroxypyruvate ⇌ 3-phospho-D-glycerate + NAD(+) | intracellular | 1.1.1.95 | GSU1198 or MetaCyc_GH27_1209_MONOMER | -
2-Phospho-D-glycerate 2,3-phosphomutase | 3-phospho-D-glycerate ⇌ 2-phospho-D-glycerate | intracellular | 5.4.2.1, 5.4.2.4 | GSU1612 or GSU1818 or GSU3207 or MetaCyc_GH27_1845_MONOMER or MetaCyc_GH27_1629_MONOMER or MetaCyc_GH27_3248_MONOMER | -
dihydrolipoylprotein:NAD+ oxidoreductase | H(+) + NADH(2-) + lipoylprotein ⇌ dihydrolipoylprotein + NAD(+) | intracellular | 1.8.1.4 | GSU2446 or GSU2588 | -
S-aminomethyldihydrolipoylprotein:(6S)-tetrahydrofolate aminomethyltransferase (ammonia-forming) | NH4(+) + dihydrolipoylprotein + (6R)-5,10-methylenetetrahydrofolate ⇌ (6S)-5,6,7,8-tetrahydrofolate + S(8)-aminomethyldihydrolipoylprotein | intracellular | 2.1.2.10 | GSU0375 or GSU1607 | -
glycine:lipoylprotein oxidoreductase (decarboxylating and acceptor-aminomethylating) | CO(2) + S(8)-aminomethyldihydrolipoylprotein ⇌ glycine + lipoylprotein | intracellular | 1.4.4.2 | GSU0377 or GSU0378 | -
L-Allothreonine acetaldehyde-lyase | glycine + acetaldehyde ⇌ L-allothreonine zwitterion | intracellular | 4.1.2.48, 4.1.2.49, 4.1.2.5 | GSU3162 or GSU3408 or MetaCyc_GH27_3203_MONOMER | -
5,10-Methylenetetrahydrofolate:glycine hydroxymethyltransferase | (6R)-5,10-methylenetetrahydrofolate + H2O + glycine ⇌ L-serine + (6S)-5,6,7,8-tetrahydrofolate | intracellular | 2.1.2.1 | GSU1607 or GSU0375 or MetaCyc_GH27_3448_MONOMER or MetaCyc_GH27_1624_MONOMER | -
L-serine ammonia-lyase | NH4(+) + pyruvate ⇌ L-serine | intracellular | 4.2.1.13, 4.3.1.15, 4.3.1.17, 4.3.1.19 | GSU0486 | -
CDP-diacylglycerol:L-serine 3-phosphatidyltransferase | H(+) + CMP + 3-sn-phosphatidyl-L-serine ⇌ a CDP-diacylglycerol + L-serine | intracellular | 2.7.8.8 | GSU1907 or MetaCyc_GH27_1937_MONOMER | -
L-serine hydro-lyase [adding 1-C-(indol-3-yl)glycerol 3-phosphate; L-tryptophan and glyceraldehyde-3-phosphate-forming] | H2O + D-glyceraldehyde 3-phosphate + L-tryptophan zwitterion ⇌ L-serine + (1S,2R)-1-C-(indol-3-yl)glycerol 3-phosphate(2-) | intracellular | 4.2.1.20 | GSU2371 or GSU2375 or GSU2379 or MetaCyc_GH27_2408_MONOMER or MetaCyc_GH27_2412_MONOMER or MetaCyc_GH27_2404_MONOMER | -
L-Serine:glyoxylate aminotransferase | L-serine + glyoxylate ⇌ glycine + 3-hydroxypyruvate | intracellular | 2.6.1.45 | GSU1607 | -
L-threonine acetaldehyde-lyase (glycine-forming) | glycine + acetaldehyde ⇌ L-threonine zwitterion | intracellular | 4.1.2.48, 4.1.2.5 | GSU3162 or GSU3408 or MetaCyc_GH27_3448_MONOMER | -
L-threonine ammonia-lyase (2-oxobutanoate-forming) | NH4(+) + 2-oxobutanoate ⇌ L-threonine zwitterion | intracellular | 4.3.1.19 | GSU0486 or MetaCyc_GH27_491_MONOMER | -
O-phospho-L-homoserine phosphate-lyase (adding water;L-threonine-forming) | O-phosphonato-L-homoserine(2-) + H2O ⇌ L-threonine zwitterion + phosphate | intracellular | 4.2.3.1, 4.2.99.2 | GSU1695 or MetaCyc_GH27_1712_MONOMER | -
L-threonine:NAD+ oxidoreductase | 2 H(+) + NADH(2-) + L-2-amino-3-oxobutanoate ⇌ L-threonine zwitterion + NAD(+) | intracellular | 1.1.1.103 | - | -
Acetyl-CoA:glycine C-acetyltransferase | H(+) + CoA + L-2-amino-3-oxobutanoate ⇌ acetyl-CoA(4-) + glycine | intracellular | 2.3.1.29, 2.3.1.37 | GSU2629 | -
sarcosine:oxygen oxidoreductase (demethylating) | H2O + sarcosine + dioxygen ⇌ hydrogen peroxide + glycine + formaldehyde | intracellular | 1.5.3.1 | - | -
O-phospho-L-serine phosphohydrolase | H2O + O-phospho-L-serine ⇌ L-serine + phosphate | intracellular | 3.1.3.2, 3.1.3.26, 3.1.3.3, 3.1.3.8 | - | -
Trimethylaminoacetate:L-homosysteine S-methyltransferase | homocysteine zwitterion + betaine ⇌ N,N-dimethylglycine zwitterion + L-methionine zwitterion | intracellular | 2.1.1.5 | GSU2921 or GSU2974 | -
aminoacetone:oxygen oxidoreductase(deaminating) | NH4(+) + hydrogen peroxide + methylglyoxal ⇌ ammonioacetone + H2O + dioxygen | intracellular | 1.4.3.21, 1.4.3.4 | - | -
3-Phosphoserine:2-oxoglutarate aminotransferase | 2-oxoglutarate + O-phospho-L-serine ⇌ 3-phospho-hydroxypyruvate + L-glutamate | intracellular | 2.6.1.52 | - | -
Creatine amidinohydrolase | H2O + creatine zwitterion ⇌ urea + sarcosine | intracellular | 3.5.3.3 | - | -

Subsystem: Glycine, serine and threonine metabolism